# Purine metabolism - Salmonella enterica subsp. enterica serovar Typhimurium T000240
KEGG pathway sem00230
Organism: Salmonella enterica subsp. enterica serovar Typhimurium T000240 (Prokaryotes > Bacteria > Enterobacteria > Salmonella)
Derived from the reference map by orthology, which does not show that the pathway is active here.
Class: Metabolism > Nucleotide metabolism

De novo purine biosynthesis, PRPP + glutamine => IMP (module M00048, complete in this genome)
1. 5-Phospho-alpha-D-ribose 1-diphosphate + L-Glutamine => 5-Phosphoribosylamine. 5-Phosphoribosylamine + Diphosphate + L-Glutamate <=> L-Glutamine + 5-Phospho-alpha-D-ribose 1-diphosphate + H2O (R01072, EC 2.4.2.14). Catalysed by amidophosphoribosyltransferase: STMDT12_C23840.
2. 5-Phosphoribosylamine => 5'-Phosphoribosylglycinamide. ATP + 5-Phosphoribosylamine + Glycine <=> ADP + Orthophosphate + 5'-Phosphoribosylglycinamide (R04144, EC 6.3.4.13). Catalysed by phosphoribosylamine---glycine ligase: STMDT12_C43120.
3. 5'-Phosphoribosylglycinamide => 5'-Phosphoribosyl-N-formylglycinamide. 10-Formyltetrahydrofolate + 5'-Phosphoribosylglycinamide <=> Tetrahydrofolate + 5'-Phosphoribosyl-N-formylglycinamide (R04325, EC 2.1.2.2). Catalysed by phosphoribosylglycinamide formyltransferase 1: purN (STMDT12_C25190). Alternatively: Formate + ATP + 5'-Phosphoribosylglycinamide <=> ADP + Orthophosphate + 5'-Phosphoribosyl-N-formylglycinamide (R06974, EC 6.3.1.21). Catalysed by phosphoribosylglycinamide formyltransferase 2: purT (STMDT12_C19070).
4. 5'-Phosphoribosyl-N-formylglycinamide => 2-(Formamido)-N1-(5'-phosphoribosyl)acetamidine. ATP + 5'-Phosphoribosyl-N-formylglycinamide + L-Glutamine + H2O <=> ADP + Orthophosphate + 2-(Formamido)-N1-(5'-phosphoribosyl)acetamidine + L-Glutamate (R04463, EC 6.3.5.3). Catalysed by phosphoribosylformylglycinamidine synthase: STMDT12_C25850.
5. 2-(Formamido)-N1-(5'-phosphoribosyl)acetamidine => Aminoimidazole ribotide. ATP + 2-(Formamido)-N1-(5'-phosphoribosyl)acetamidine <=> ADP + Orthophosphate + Aminoimidazole ribotide (R04208, EC 6.3.3.1). Catalysed by phosphoribosylformylglycinamidine cyclo-ligase: STMDT12_C25180.
6. Aminoimidazole ribotide => 5-Carboxyamino-1-(5-phospho-D-ribosyl)imidazole. ATP + Aminoimidazole ribotide + HCO3- <=> ADP + Orthophosphate + 5-Carboxyamino-1-(5-phospho-D-ribosyl)imidazole (R07404, EC 6.3.4.18). Catalysed by 5-(carboxyamino)imidazole ribonucleotide synthase: STMDT12_C05970.
7. 5-Carboxyamino-1-(5-phospho-D-ribosyl)imidazole <=> 1-(5-Phospho-D-ribosyl)-5-amino-4-imidazolecarboxylate (R07405, EC 5.4.99.18). Catalysed by 5-(carboxyamino)imidazole ribonucleotide mutase: STMDT12_C05980.
8. 1-(5-Phospho-D-ribosyl)-5-amino-4-imidazolecarboxylate <=> 1-(5'-Phosphoribosyl)-5-amino-4-(N-succinocarboxamide)-imidazole. ATP + 1-(5-Phospho-D-ribosyl)-5-amino-4-imidazolecarboxylate + L-Aspartate <=> ADP + Orthophosphate + 1-(5'-Phosphoribosyl)-5-amino-4-(N-succinocarboxamide)-imidazole (R04591, EC 6.3.2.6). Catalysed by phosphoribosylaminoimidazole-succinocarboxamide synthase: STMDT12_C25060.
9. 1-(5'-Phosphoribosyl)-5-amino-4-(N-succinocarboxamide)-imidazole <=> 1-(5'-Phosphoribosyl)-5-amino-4-imidazolecarboxamide. 1-(5'-Phosphoribosyl)-5-amino-4-(N-succinocarboxamide)-imidazole <=> Fumarate + 1-(5'-Phosphoribosyl)-5-amino-4-imidazolecarboxamide (R04559, EC 4.3.2.2). Catalysed by adenylosuccinate lyase: STMDT12_C12510.
10. 1-(5'-Phosphoribosyl)-5-amino-4-imidazolecarboxamide => 1-(5'-Phosphoribosyl)-5-formamido-4-imidazolecarboxamide. 10-Formyltetrahydrofolate + 1-(5'-Phosphoribosyl)-5-amino-4-imidazolecarboxamide <=> Tetrahydrofolate + 1-(5'-Phosphoribosyl)-5-formamido-4-imidazolecarboxamide (R04560, EC 2.1.2.3). Catalysed by phosphoribosylaminoimidazolecarboxamide formyltransferase / IMP cyclohydrolase: purH (STMDT12_C43130).
11. 1-(5'-Phosphoribosyl)-5-formamido-4-imidazolecarboxamide <=> IMP. IMP + H2O <=> 1-(5'-Phosphoribosyl)-5-formamido-4-imidazolecarboxamide (R01127, EC 3.5.4.10). Catalysed by phosphoribosylaminoimidazolecarboxamide formyltransferase / IMP cyclohydrolase: purH.

Guanine ribonucleotide biosynthesis, IMP => GDP,GTP (module M00050, complete in this genome)
1. IMP => Xanthosine 5'-phosphate. IMP + NAD+ + H2O <=> Xanthosine 5'-phosphate + NADH + H+ (R01130, EC 1.1.1.205). Catalysed by IMP dehydrogenase: STMDT12_C25280.
2. Xanthosine 5'-phosphate => GMP. ATP + Xanthosine 5'-phosphate + Ammonia <=> AMP + Diphosphate + GMP (R01230, EC 6.3.5.2). Catalysed by GMP synthase (glutamine-hydrolysing): STMDT12_C24560, guaA (STMDT12_C25270). Alternatively: ATP + Xanthosine 5'-phosphate + L-Glutamine + H2O <=> AMP + Diphosphate + GMP + L-Glutamate (R01231, EC 6.3.5.2). Catalysed by GMP synthase (glutamine-hydrolysing): STMDT12_C24560, guaA.
3. GMP <=> GDP. ATP + GMP <=> ADP + GDP (R00332, EC 2.7.4.8). Catalysed by guanylate kinase: gmk (STMDT12_C37970).
4. GDP <=> GTP. ATP + GDP <=> ADP + GTP (R00330, EC 2.7.4.6). Catalysed by nucleoside-diphosphate kinase: ndk (STMDT12_C25440).

Adenine ribonucleotide biosynthesis, IMP => ADP,ATP (module M00049, complete in this genome)
1. IMP => N6-(1,2-Dicarboxyethyl)-AMP. GTP + IMP + L-Aspartate <=> GDP + Orthophosphate + N6-(1,2-Dicarboxyethyl)-AMP (R01135, EC 6.3.4.4). Catalysed by adenylosuccinate synthase: STMDT12_C44950.
2. N6-(1,2-Dicarboxyethyl)-AMP => AMP. N6-(1,2-Dicarboxyethyl)-AMP <=> Fumarate + AMP (R01083, EC 4.3.2.2). Catalysed by adenylosuccinate lyase: STMDT12_C12510.
3. AMP <=> ADP. ATP + AMP <=> 2 ADP (R00127, EC 2.7.4.3). Catalysed by adenylate kinase: adk (STMDT12_C05510).
4. ADP <=> ATP. ATP + NDP <=> ADP + Nucleoside triphosphate (R00331, EC 2.7.4.6). Catalysed by nucleoside-diphosphate kinase: ndk.

Deoxyribonucleotide biosynthesis, ADP/GDP/CDP/UDP => dATP/dGTP/dCTP/dUTP (module M00053, complete in this genome)
1. ADP => dADP. dADP + Thioredoxin disulfide + H2O <=> Thioredoxin + ADP (R02017, EC 1.17.4.1). Catalysed by ribonucleoside-diphosphate reductase alpha chain: STMDT12_C22980, STMDT12_C28610; ribonucleoside-diphosphate reductase beta chain: nrdB (STMDT12_C22990), nrdF (STMDT12_C28620).
2. dADP <=> dATP. ATP + dADP <=> ADP + dATP (R01137, EC 2.7.4.6). Catalysed by nucleoside-diphosphate kinase: ndk.
3. New starting compound: GDP => dGDP. dGDP + Thioredoxin disulfide + H2O <=> GDP + Thioredoxin (R02019, EC 1.17.4.1). Catalysed by ribonucleoside-diphosphate reductase alpha chain: STMDT12_C22980, STMDT12_C28610; ribonucleoside-diphosphate reductase beta chain: nrdB, nrdF.
4. dGDP <=> dGTP. ATP + dGDP <=> ADP + dGTP (R01857, EC 2.7.4.6). Catalysed by nucleoside-diphosphate kinase: ndk.
5. New starting compound: CDP => dCDP. dCDP + Thioredoxin disulfide + H2O <=> Thioredoxin + CDP (R02024, EC 1.17.4.1). Catalysed by ribonucleoside-diphosphate reductase alpha chain: STMDT12_C22980, STMDT12_C28610; ribonucleoside-diphosphate reductase beta chain: nrdB, nrdF.
6. dCDP => dCTP. ATP + dCDP <=> ADP + dCTP (R02326, EC 2.7.4.6). Catalysed by nucleoside-diphosphate kinase: ndk.
7. New starting compound: UDP => dUDP. dUDP + Thioredoxin disulfide + H2O <=> Thioredoxin + UDP (R02018, EC 1.17.4.1). Catalysed by ribonucleoside-diphosphate reductase alpha chain: STMDT12_C22980, STMDT12_C28610; ribonucleoside-diphosphate reductase beta chain: nrdB, nrdF.
8. dUDP => dUTP. ATP + dUDP <=> ADP + dUTP (R02331, EC 2.7.4.6). Catalysed by nucleoside-diphosphate kinase: ndk.

Adenine ribonucleotide degradation, AMP => Urate (module M00958, partly present)
1. AMP => IMP. Reaction R00181. No gene is listed for this step.
2. IMP => Inosine. IMP + H2O <=> Inosine + Orthophosphate (R01126, EC 3.1.3.5, 3.1.3.-). Catalysed by 5'-nucleotidase: STMDT12_C07370; 5'/3'-nucleotidase: surE (STMDT12_C29760); 5'-nucleotidase / UDP-sugar diphosphatase: ushA (STMDT12_C05580); GMP/IMP 5'-nucleotidase: STMDT12_C35510.
3. From the substrate of step 1: AMP => Adenosine. AMP + H2O <=> Adenosine + Orthophosphate (R00183, EC 3.1.3.5). Catalysed by 5'-nucleotidase: STMDT12_C07370; 5'/3'-nucleotidase: surE; 5'-nucleotidase / UDP-sugar diphosphatase: ushA.
4. Adenosine => Inosine. Adenosine + H2O <=> Inosine + Ammonia (R01560, EC 3.5.4.4). Catalysed by adenosine deaminase: STMDT12_C14770; purine-nucleoside/S-methyl-5'-thioadenosine phosphorylase / adenosine deaminase: STMDT12_C26820.
5. Inosine <=> Hypoxanthine. Inosine + Orthophosphate <=> Hypoxanthine + alpha-D-Ribose 1-phosphate (R01863, EC 2.4.2.1). Catalysed by purine-nucleoside phosphorylase: STMDT12_C24400; purine-nucleoside phosphorylase: deoD (STMDT12_C46950); purine-nucleoside/S-methyl-5'-thioadenosine phosphorylase / adenosine deaminase: STMDT12_C26820; purine/pyrimidine-nucleoside phosphorylase: STMDT12_C04530.
6. Hypoxanthine => Xanthine. Reaction R01768 or R01769. No gene is listed for this step.
7. Xanthine => Urate. Reaction R02103 or R02107. No gene is listed for this step.

Guanine ribonucleotide degradation, GMP => Urate (module M00959, partly present)
1. GMP => Guanosine. GMP + H2O <=> Guanosine + Orthophosphate (R01227, EC 3.1.3.5, 3.1.3.-). Catalysed by 5'-nucleotidase: STMDT12_C07370; 5'/3'-nucleotidase: surE; 5'-nucleotidase / UDP-sugar diphosphatase: ushA; GMP/IMP 5'-nucleotidase: STMDT12_C35510.
2. Guanosine <=> Guanine. Guanosine + Orthophosphate <=> Guanine + alpha-D-Ribose 1-phosphate (R02147, EC 2.4.2.1). Catalysed by purine-nucleoside phosphorylase: STMDT12_C24400; purine-nucleoside phosphorylase: deoD; purine-nucleoside/S-methyl-5'-thioadenosine phosphorylase / adenosine deaminase: STMDT12_C26820; purine/pyrimidine-nucleoside phosphorylase: STMDT12_C04530.
3. Guanine => Xanthine. Reaction R01676. No gene is listed for this step.
4. Xanthine => Urate. Reaction R02103 or R02107. No gene is listed for this step.

Further reactions
* 5-Hydroxyisourate => 5-Hydroxy-2-oxo-4-ureido-2,5-dihydro-1H-imidazole-5-carboxylate. 5-Hydroxyisourate + H2O <=> 5-Hydroxy-2-oxo-4-ureido-2,5-dihydro-1H-imidazole-5-carboxylate (R06601, EC 3.5.2.17). Catalysed by 5-hydroxyisourate hydrolase: STMDT12_C11160.
* (S)-Allantoin <=> Allantoate. (S)-Allantoin + H2O <=> Allantoate (R02425, EC 3.5.2.5). Catalysed by allantoinase: STMDT12_C05870.
* D-Ribose 5-phosphate => 5-Phospho-alpha-D-ribose 1-diphosphate. ATP + D-Ribose 5-phosphate <=> AMP + 5-Phospho-alpha-D-ribose 1-diphosphate (R01049, EC 2.7.6.1). Catalysed by ribose-phosphate pyrophosphokinase: STMDT12_C18010.
* 1-(5'-Phosphoribosyl)-5-amino-4-imidazolecarboxamide <=> 5-Amino-4-imidazolecarboxyamide. 1-(5'-Phosphoribosyl)-5-amino-4-imidazolecarboxamide + Diphosphate <=> 5-Amino-4-imidazolecarboxyamide + 5-Phospho-alpha-D-ribose 1-diphosphate (R04378, EC 2.4.2.7). Catalysed by adenine phosphoribosyltransferase: STMDT12_C05460.
* AMP => Adenine. AMP + H2O <=> Adenine + D-Ribose 5-phosphate (R00182, EC 3.2.2.4). Catalysed by AMP nucleosidase: STMDT12_C20340; pyrimidine/purine-5'-nucleotide nucleosidase: STMDT12_C30210.
* Hypoxanthine => IMP. IMP + Diphosphate <=> Hypoxanthine + 5-Phospho-alpha-D-ribose 1-diphosphate (R01132, EC 2.4.2.8). Catalysed by hypoxanthine phosphoribosyltransferase: STMDT12_C01710.
* Adenine <=> Deoxyadenosine. Deoxyadenosine + Orthophosphate <=> Adenine + 2-Deoxy-D-ribose 1-phosphate (R02557, EC 2.4.2.1). Catalysed by purine-nucleoside phosphorylase: STMDT12_C24400; purine-nucleoside phosphorylase: deoD.
* dAMP <=> dADP. ATP + dAMP <=> ADP + dADP (R01547, EC 2.7.4.3). Catalysed by adenylate kinase: adk.
* dAMP <=> Deoxyadenosine. dAMP + H2O <=> Deoxyadenosine + Orthophosphate (R02088, EC 3.1.3.5, 3.1.3.89). Catalysed by 5'-nucleotidase: STMDT12_C07370; 5'/3'-nucleotidase: surE; 5'-deoxynucleotidase: STMDT12_C23530; 5'-nucleotidase / UDP-sugar diphosphatase: ushA.
* Deoxyadenosine => Deoxyinosine. Deoxyadenosine + H2O <=> Deoxyinosine + Ammonia (R02556, EC 3.5.4.4). Catalysed by adenosine deaminase: STMDT12_C14770.
* Deoxyinosine <=> Hypoxanthine. Deoxyinosine + Orthophosphate <=> Hypoxanthine + 2-Deoxy-D-ribose 1-phosphate (R02748, EC 2.4.2.1). Catalysed by purine-nucleoside phosphorylase: STMDT12_C24400; purine-nucleoside phosphorylase: deoD.
* AMP <=> Adenine. AMP + Diphosphate <=> Adenine + 5-Phospho-alpha-D-ribose 1-diphosphate (R00190, EC 2.4.2.7). Catalysed by adenine phosphoribosyltransferase: STMDT12_C05460.
* Inosine <=> IMP. ATP + Inosine <=> ADP + IMP (R01131, EC 2.7.1.73). Catalysed by inosine kinase: STMDT12_C05540.
* Adenosine <=> Adenine. Adenosine + Orthophosphate <=> Adenine + alpha-D-Ribose 1-phosphate (R01561, EC 2.4.2.1). Catalysed by purine-nucleoside phosphorylase: STMDT12_C24400; purine-nucleoside phosphorylase: deoD; purine-nucleoside/S-methyl-5'-thioadenosine phosphorylase / adenosine deaminase: STMDT12_C26820; purine/pyrimidine-nucleoside phosphorylase: STMDT12_C04530.
* Xanthine => Xanthosine 5'-phosphate. Xanthosine 5'-phosphate + Diphosphate <=> Xanthine + 5-Phospho-alpha-D-ribose 1-diphosphate (R02142, EC 2.4.2.22, 2.4.2.8). Catalysed by hypoxanthine phosphoribosyltransferase: STMDT12_C01710; xanthine phosphoribosyltransferase: STMDT12_C03180.
* Xanthosine 5'-phosphate => Xanthosine. Xanthosine 5'-phosphate + H2O <=> Xanthosine + Orthophosphate (R02719, EC 3.1.3.5). Catalysed by 5'-nucleotidase: STMDT12_C07370; 5'/3'-nucleotidase: surE; 5'-nucleotidase / UDP-sugar diphosphatase: ushA.
* Xanthosine <=> Xanthine. Xanthosine + Orthophosphate <=> Xanthine + alpha-D-Ribose 1-phosphate (R02297, EC 2.4.2.1). Catalysed by purine-nucleoside phosphorylase: STMDT12_C24400; purine-nucleoside phosphorylase: deoD; purine/pyrimidine-nucleoside phosphorylase: STMDT12_C04530.
* Allantoate => (S)-Ureidoglycine. Allantoate + H2O <=> (S)-Ureidoglycine + Ammonia + CO2 (R02423, EC 3.5.3.9). Catalysed by allantoate deiminase: STMDT12_C05910.
* (S)-Ureidoglycine => (S)-Ureidoglycolate. (S)-Ureidoglycine + H2O <=> (S)-Ureidoglycolate + Ammonia (R05554, EC 3.5.3.26). Catalysed by (S)-ureidoglycine aminohydrolase: STMDT12_C05900.
* (S)-Ureidoglycolate <=> Urea + Glyoxylate. (S)-Ureidoglycolate <=> Glyoxylate + Urea (R00776, EC 4.3.2.3). Catalysed by ureidoglycolate lyase: STMDT12_C05800.
* (S)-Ureidoglycolate => Oxalureate. (S)-Ureidoglycolate + NAD+ <=> Oxalureate + NADH + H+ (R02935, EC 1.1.1.350). Catalysed by ureidoglycolate dehydrogenase (NAD+): STMDT12_C05920.
* Carbamoyl phosphate => HCO3- + Ammonia. ATP + Ammonia + HCO3- <=> ADP + Carbamoyl phosphate + H2O (R00150, EC 2.7.2.2). Catalysed by carbamate kinase: STMDT12_C05960, STMDT12_C45940.
* (S)-Ureidoglycolate => Oxalureate. (S)-Ureidoglycolate + NADP+ <=> Oxalureate + NADPH + H+ (R02936, EC 1.1.1.154). Catalysed by ureidoglycolate dehydrogenase (NAD+): STMDT12_C05920.
* P1,P4-Bis(5'-adenosyl)tetraphosphate => ADP. P1,P4-Bis(5'-adenosyl)tetraphosphate + H2O <=> 2 ADP (R00125, EC 3.6.1.41). Catalysed by bis(5'-nucleosyl)-tetraphosphatase (symmetrical): apaH (STMDT12_C00890).
* ATP => AMP. ATP + H2O <=> AMP + Diphosphate (R00087, EC 3.6.1.9). Catalysed by nucleoside triphosphate diphosphatase: mazG (STMDT12_C30060).
* ATP => 3',5'-Cyclic AMP. ATP <=> 3',5'-Cyclic AMP + Diphosphate (R00089, EC 4.6.1.1). Catalysed by adenylate cyclase, class 1: cyaA (STMDT12_C40890).
* 3',5'-Cyclic AMP => AMP. 3',5'-Cyclic AMP + H2O <=> AMP (R00191, EC 3.1.4.53). Catalysed by 3',5'-cyclic-AMP phosphodiesterase: STMDT12_C32390, STMDT12_C38870.
* ATP => dATP. ATP + Formate <=> dATP + CO2 + H2O (R11634, EC 1.1.98.6). Catalysed by ribonucleoside-triphosphate reductase (formate): STMDT12_C45790.
* GMP => IMP. IMP + Ammonia + NADP+ <=> GMP + NADPH + H+ (R01134, EC 1.7.1.7). Catalysed by GMP reductase: STMDT12_C01420.
* GMP <=> Guanosine. ATP + Guanosine <=> ADP + GMP (R01228, EC 2.7.1.73). Catalysed by inosine kinase: STMDT12_C05540.
* Guanine => GMP. GMP + Diphosphate <=> Guanine + 5-Phospho-alpha-D-ribose 1-diphosphate (R01229, EC 2.4.2.22, 2.4.2.8). Catalysed by hypoxanthine phosphoribosyltransferase: STMDT12_C01710; xanthine phosphoribosyltransferase: STMDT12_C03180.
* dGTP => dGMP. dGTP + H2O <=> dGMP + Diphosphate (R01855, EC 3.6.1.-). Catalysed by XTP/dITP diphosphohydrolase: STMDT12_C31560.
* dGMP <=> Deoxyguanosine. dGMP + H2O <=> Deoxyguanosine + Orthophosphate (R01968, EC 3.1.3.5, 3.1.3.89). Catalysed by 5'-nucleotidase: STMDT12_C07370; 5'/3'-nucleotidase: surE; 5'-deoxynucleotidase: STMDT12_C23530; 5'-nucleotidase / UDP-sugar diphosphatase: ushA.
* dGMP <=> dGDP. ATP + dGMP <=> ADP + dGDP (R02090, EC 2.7.4.8). Catalysed by guanylate kinase: gmk.
* N6-Succino-2-amino-2'-deoxyadenylate => dZMP. N6-Succino-2-amino-2'-deoxyadenylate <=> dZMP + Fumarate (R12851, EC 4.3.2.2). Catalysed by adenylosuccinate lyase: STMDT12_C12510.
* dZMP => dZDP. dZMP + ATP <=> dZDP + ADP (R12852, EC 2.7.4.8). Catalysed by guanylate kinase: gmk.
* dZDP => dZTP. dZDP + ATP <=> dZTP + ADP (R12853, EC 2.7.4.6). Catalysed by nucleoside-diphosphate kinase: ndk.
* Deoxyguanosine <=> Guanine. Deoxyguanosine + Orthophosphate <=> Guanine + 2-Deoxy-D-ribose 1-phosphate (R01969, EC 2.4.2.1). Catalysed by purine-nucleoside phosphorylase: STMDT12_C24400; purine-nucleoside phosphorylase: deoD.
* dGTP => Deoxyguanosine. dGTP + H2O <=> Deoxyguanosine + Triphosphate (R01856, EC 3.1.5.1). Catalysed by dGTPase: dgt (STMDT12_C02090).
* GTP => GMP. GTP + H2O <=> GMP + Diphosphate (R00426, EC 3.6.1.9). Catalysed by nucleoside triphosphate diphosphatase: mazG.
* GTP => Guanosine 3'-diphosphate 5'-triphosphate. ATP + GTP <=> AMP + Guanosine 3'-diphosphate 5'-triphosphate (R00429, EC 2.7.6.5). Catalysed by GTP pyrophosphokinase: relA (STMDT12_C30090); GTP diphosphokinase / guanosine-3',5'-bis(diphosphate) 3'-diphosphatase: spoT (STMDT12_C37990).
* Guanosine 3'-diphosphate 5'-triphosphate <=> Guanosine 3',5'-bis(diphosphate). Guanosine 3'-diphosphate 5'-triphosphate + H2O <=> Guanosine 3',5'-bis(diphosphate) + Orthophosphate (R03409, EC 3.6.1.11, 3.6.1.40). Catalysed by exopolyphosphatase / guanosine-5'-triphosphate,3'-diphosphate pyrophosphatase: STMDT12_C25210, STMDT12_C40680.
* Guanosine 3',5'-bis(diphosphate) <=> GDP. Guanosine 3',5'-bis(diphosphate) + H2O <=> GDP + Diphosphate (R00336, EC 3.1.7.2). Catalysed by GTP diphosphokinase / guanosine-3',5'-bis(diphosphate) 3'-diphosphatase: spoT.
* GTP => 3',5'-Cyclic GMP. GTP <=> 3',5'-Cyclic GMP + Diphosphate (R00434, EC 4.6.1.1). Catalysed by adenylate cyclase, class 1: cyaA.
* GTP => dGTP. GTP + Formate <=> dGTP + CO2 + H2O (R11633, EC 1.1.98.6). Catalysed by ribonucleoside-triphosphate reductase (formate): STMDT12_C45790.
* ITP => IDP. ITP + H2O <=> IDP + Orthophosphate (R00719, EC 3.6.1.73). Catalysed by inosine/xanthosine triphosphatase: STMDT12_C47090.
* IDP <=> ITP. ATP + IDP <=> ADP + ITP (R00722, EC 2.7.4.6). Catalysed by nucleoside-diphosphate kinase: ndk.
* ITP => IMP. ITP + H2O <=> IMP + Diphosphate (R00720, EC 3.6.1.66). Catalysed by XTP/dITP diphosphohydrolase: STMDT12_C31560; nucleoside triphosphate diphosphatase: mazG.
* ADP-ribose => D-Ribose 5-phosphate. ADP-ribose + H2O <=> AMP + D-Ribose 5-phosphate (R01054, EC 3.6.1.13, 3.6.1.-). Catalysed by ADP-ribose diphosphatase: nudF (STMDT12_C32410); ADP compounds hydrolase: nudE (STMDT12_C35490).
* alpha-D-Ribose 1-phosphate <=> D-Ribose 5-phosphate (R01057, EC 5.4.2.2, 5.4.2.7). Catalysed by phosphoglucomutase: STMDT12_C07540; phosphopentomutase: STMDT12_C46940.
* XTP => Xanthosine 5'-phosphate. XTP + H2O <=> Xanthosine 5'-phosphate + Diphosphate (R02720, EC 3.6.1.66). Catalysed by XTP/dITP diphosphohydrolase: STMDT12_C31560.
* dIDP <=> dITP. ATP + dIDP <=> ADP + dITP (R03530, EC 2.7.4.6). Catalysed by nucleoside-diphosphate kinase: ndk.
* dITP => 2'-Deoxyinosine 5'-phosphate. dITP + H2O <=> 2'-Deoxyinosine 5'-phosphate + Diphosphate (R03531, EC 3.6.1.66). Catalysed by XTP/dITP diphosphohydrolase: STMDT12_C31560.
* 2',3'-Cyclic AMP => 3'-AMP. 2',3'-Cyclic AMP + H2O <=> 3'-AMP (R03537, EC 3.1.4.16). Catalysed by 2',3'-cyclic-nucleotide 2'-phosphodiesterase / 3'-nucleotidase: cpdB (STMDT12_C45310).
* 3'-AMP => Adenosine. 3'-AMP + H2O <=> Adenosine + Orthophosphate (R01562, EC 3.1.3.6). Catalysed by 2',3'-cyclic-nucleotide 2'-phosphodiesterase / 3'-nucleotidase: cpdB; 5'/3'-nucleotidase: surE.
* 2',3'-Cyclic GMP => Guanosine 3'-phosphate. 2',3'-Cyclic GMP + H2O <=> Guanosine 3'-phosphate (R05135, EC 3.1.4.16). Catalysed by 2',3'-cyclic-nucleotide 2'-phosphodiesterase / 3'-nucleotidase: cpdB.
* Guanosine 3'-phosphate => Guanosine. Guanosine 3'-phosphate + H2O <=> Guanosine + Orthophosphate (R02148, EC 3.1.3.6). Catalysed by 2',3'-cyclic-nucleotide 2'-phosphodiesterase / 3'-nucleotidase: cpdB; 5'/3'-nucleotidase: surE.
* Sulfate => Adenylyl sulfate. ATP + Sulfate <=> Diphosphate + Adenylyl sulfate (R00529, EC 2.7.7.4). Catalysed by sulfate adenylyltransferase subunit 1: cysN (STMDT12_C29830); sulfate adenylyltransferase subunit 2: STMDT12_C29840.
* Adenylyl sulfate => 3'-Phosphoadenylyl sulfate. ATP + Adenylyl sulfate <=> ADP + 3'-Phosphoadenylyl sulfate (R00509, EC 2.7.1.25). Catalysed by adenylylsulfate kinase: STMDT12_C29820.

Compounds on the reference map, across all species
ATP; ADP; CO2; Ammonia; AMP; GDP; Glycine; DNA; GTP; RNA; Glyoxylate; 3'-Phosphoadenylyl sulfate; Adenosine 3',5'-bisphosphate; Sulfate; L-Glutamine; ITP; Urea; IDP; D-Ribose 5-phosphate; 5-Phospho-alpha-D-ribose 1-diphosphate; IMP; dATP; GMP; Adenine; Carbamoyl phosphate; dADP; Oxalate; Adenosine; Adenylyl sulfate; Guanine; Hypoxanthine; dGTP; HCO3-; Inosine; ADP-ribose; Deoxyguanosine; dAMP; dGDP; dGMP; Urate; Xanthine; Guanosine; Allantoate; Deoxyadenosine; 3',5'-Cyclic AMP; (S)-Ureidoglycolate; alpha-D-Ribose 1-phosphate; Xanthosine 5'-phosphate; XTP; Oxalureate; 3',5'-Cyclic GMP; Guanosine 3',5'-bis(diphosphate); P1,P4-Bis(5'-adenosyl)tetraphosphate; P1,P4-Bis(5'-guanosyl) tetraphosphate; dIDP; dITP; 3'-AMP; Oxamate; Xanthosine; (S)-Ureidoglycine; (R)(-)-Allantoin; (S)-Allantoin; 2',3'-Cyclic AMP; N-Formiminoglycine; 5-Phosphoribosylamine; Aminoimidazole ribotide; Adenosine tetraphosphate; Inosine 5'-tetraphosphate; N6-(1,2-Dicarboxyethyl)-AMP; 5'-Phosphoribosylglycinamide; 5-Amino-4-imidazolecarboxyamide; 5'-Phosphoribosyl-N-formylglycinamide; P1,P4-Bis(5'-xanthosyl) tetraphosphate; Guanosine 3'-diphosphate 5'-triphosphate; 2-(Formamido)-N1-(5'-phosphoribosyl)acetamidine; 1-(5'-Phosphoribosyl)-5-amino-4-imidazolecarboxamide; 1-(5'-Phosphoribosyl)-5-formamido-4-imidazolecarboxamide; 1-(5-Phospho-D-ribosyl)-5-amino-4-imidazolecarboxylate; 1-(5'-Phosphoribosyl)-5-amino-4-(N-succinocarboxamide)-imidazole; 5-Aminoimidazole; Deoxyinosine; Urate-3-ribonucleoside; 5-Ureido-4-imidazole carboxylate; 5-Amino-4-imidazole carboxylate; Acetyl adenylate; Guanosine 3'-phosphate; 2',3'-Cyclic GMP; Imidazolone; 2'-Deoxyinosine 5'-phosphate; P1,P3-Bis(5'-adenosyl) triphosphate; 5'-Benzoylphosphoadenosine; 5'-Butyrylphosphoinosine; 5-Hydroxyisourate; 5-Hydroxy-2-oxo-4-ureido-2,5-dihydro-1H-imidazole-5-carboxylate; 5-Carboxyamino-1-(5-phospho-D-ribosyl)imidazole; N6-Succino-2-amino-2'-deoxyadenylate; dZMP; dZDP; dZTP; 8-Hydroxyadenine; 2,8-Dihydroxyadenine

Modules complete in this genome
* De novo purine biosynthesis, PRPP + glutamine => IMP (M00048)
* Adenine ribonucleotide biosynthesis, IMP => ADP,ATP (M00049)
* Guanine ribonucleotide biosynthesis, IMP => GDP,GTP (M00050)
* Deoxyribonucleotide biosynthesis, ADP/GDP/CDP/UDP => dATP/dGTP/dCTP/dUTP (M00053)
* PRPP biosynthesis, ribose-5P => PRPP (M00005)

Related pathways
* Pentose phosphate pathway; Arginine biosynthesis; Alanine, aspartate and glutamate metabolism; Glycine, serine and threonine metabolism; Histidine metabolism; Glyoxylate and dicarboxylate metabolism; Thiamine metabolism; Riboflavin metabolism; Folate biosynthesis
